Carbon metabolism - Eriocheir sinensis (Chinese mitten crab)
KEGG pathway esn01200
Organism: Eriocheir sinensis (Chinese mitten crab) (Eukaryotes > Animals > other Arthropods > Crustaceans)
Derived from the reference map by orthology, which does not show that the pathway is active here.
Class: Pathway map

Carbon metabolism is the most basic aspect of life. This map presents an overall view of central carbon metabolism, where the number of carbons is shown for each compound denoted by a circle, excluding a cofactor (CoA, CoM, THF, or THMPT) that is replaced by an asterisk. The map contains carbon utilization pathways of glycolysis (map00010), pentose phosphate pathway (map00030), and citrate cycle (map00020), and six known carbon fixation pathways (map00710 and map00720) as well as some pathways of methane metabolism (map00680). The six carbon fixation pathways are: (1) reductive pentose phosphate cycle (Calvin cycle) in plants and cyanobacteria that perform oxygenic photosynthesis, (2) reductive citrate cycle in photosynthetic green sulfur bacteria and some chemolithoautotrophs, (3) 3-hydroxypropionate bi-cycle in photosynthetic green nonsulfur bacteria, two variants of 4-hydroxybutyrate pathways in Crenarchaeota called (4) hydroxypropionate-hydroxybutyrate cycle and (5) dicarboxylate-hydroxybutyrate cycle, and (6) reductive acetyl-CoA pathway in methanogenic bacteria.

Pentose phosphate pathway (Pentose phosphate cycle) (module M00004, complete in this genome)
Step 1: beta-D-Glucose 6-phosphate => D-Glucono-1,5-lactone 6-phosphate. beta-D-Glucose 6-phosphate + NADP+ <=> D-Glucono-1,5-lactone 6-phosphate + NADPH + H+ (R02736, EC 1.1.1.363, 1.1.1.49). Catalysed by glucose-6-phosphate 1-dehydrogenase: Zw (126985210). Alternatively: beta-D-Glucose 6-phosphate + NAD+ <=> D-Glucono-1,5-lactone 6-phosphate + NADH + H+ (R10907, EC 1.1.1.363). Catalysed by glucose-6-phosphate 1-dehydrogenase: Zw.
Step 2: D-Glucono-1,5-lactone 6-phosphate => 6-Phospho-D-gluconate. D-Glucono-1,5-lactone 6-phosphate + H2O <=> 6-Phospho-D-gluconate (R02035, EC 3.1.1.31). Catalysed by 6-phosphogluconolactonase: 126980336.
Step 3: 6-Phospho-D-gluconate => D-Ribulose 5-phosphate. 6-Phospho-D-gluconate + NADP+ <=> D-Ribulose 5-phosphate + CO2 + NADPH + H+ (R01528, EC 1.1.1.44). Catalysed by 6-phosphogluconate dehydrogenase: Pgd (127008402). Alternatively: 6-Phospho-D-gluconate + NAD+ <=> D-Ribulose 5-phosphate + CO2 + NADH + H+ (R10221, EC 1.1.1.343). Catalysed by 6-phosphogluconate dehydrogenase: Pgd.
Step 4: D-Ribulose 5-phosphate <=> D-Xylulose 5-phosphate (R01529, EC 5.1.3.1). Catalysed by ribulose-phosphate 3-epimerase: Rpe (126988339).
Step 5: From the product of step 3: D-Ribulose 5-phosphate <=> D-Ribose 5-phosphate. D-Ribose 5-phosphate <=> D-Ribulose 5-phosphate (R01056, EC 5.3.1.6). Catalysed by ribose 5-phosphate isomerase A: Rpi (127002883).
Step 6: D-Ribose 5-phosphate + D-Xylulose 5-phosphate <=> Sedoheptulose 7-phosphate + D-Glyceraldehyde 3-phosphate. Sedoheptulose 7-phosphate + D-Glyceraldehyde 3-phosphate <=> D-Ribose 5-phosphate + D-Xylulose 5-phosphate (R01641, EC 2.2.1.1). Catalysed by transketolase: 126986717.
Step 7: Sedoheptulose 7-phosphate + D-Glyceraldehyde 3-phosphate <=> D-Erythrose 4-phosphate + D-Fructose 6-phosphate (R08575, EC 2.2.1.2). Catalysed by transaldolase: Taldo (127001658).
Step 8: D-Erythrose 4-phosphate + D-Xylulose 5-phosphate <=> D-Fructose 6-phosphate + D-Glyceraldehyde 3-phosphate. D-Fructose 6-phosphate + D-Glyceraldehyde 3-phosphate <=> D-Erythrose 4-phosphate + D-Xylulose 5-phosphate (R01067, EC 2.2.1.1). Catalysed by transketolase: 126986717.
Step 9: D-Fructose 6-phosphate <=> alpha-D-Glucose 6-phosphate. alpha-D-Glucose 6-phosphate <=> D-Fructose 6-phosphate (R13199, EC 5.3.1.9). Catalysed by glucose-6-phosphate isomerase: 127003488, 127003507.
Step 10: alpha-D-Glucose 6-phosphate <=> beta-D-Glucose 6-phosphate (R02739, EC 5.3.1.9). Catalysed by glucose-6-phosphate isomerase: 127003488, 127003507.

Glycolysis (Embden-Meyerhof pathway), glucose => pyruvate (module M00001, complete in this genome)
Step 1: alpha-D-Glucose => alpha-D-Glucose 6-phosphate. ATP + alpha-D-Glucose <=> ADP + alpha-D-Glucose 6-phosphate (R01786, EC 2.7.1.1). Catalysed by hexokinase: 126989172, 127001176, Hex-A (127005909). Alternatively: alpha-D-Glucose + ADP <=> alpha-D-Glucose 6-phosphate + AMP (R09085, EC 2.7.1.147). Catalysed by ADP-dependent glucokinase: 126984660.
Step 2: alpha-D-Glucose 6-phosphate <=> D-Fructose 6-phosphate. Reaction R13199 (127003488, 127003507), as in step 9 of module M00004.
Step 3: D-Fructose 6-phosphate => D-Fructose 1,6-bisphosphate. ATP + D-Fructose 6-phosphate <=> ADP + D-Fructose 1,6-bisphosphate (R00756, EC 2.7.1.11). Catalysed by 6-phosphofructokinase 1: Pfk (126981334).
Step 4: D-Fructose 1,6-bisphosphate <=> Glycerone phosphate + D-Glyceraldehyde 3-phosphate (R01068, EC 4.1.2.13). Catalysed by fructose-bisphosphate aldolase, class I: Ald1 (127001991).
Step 5: Glycerone phosphate <=> D-Glyceraldehyde 3-phosphate. D-Glyceraldehyde 3-phosphate <=> Glycerone phosphate (R01015, EC 5.3.1.1). Catalysed by triosephosphate isomerase (TIM): 126987548, 127005860, 127005861, 127005862, 127005863, 127005864.
Step 6: D-Glyceraldehyde 3-phosphate <=> 3-Phospho-D-glyceroyl phosphate. D-Glyceraldehyde 3-phosphate + Orthophosphate + NAD+ <=> 3-Phospho-D-glyceroyl phosphate + NADH + H+ (R01061, EC 1.2.1.12). Catalysed by glyceraldehyde 3-phosphate dehydrogenase (phosphorylating): 127005866.
Step 7: 3-Phospho-D-glyceroyl phosphate <=> 3-Phospho-D-glycerate. ATP + 3-Phospho-D-glycerate <=> ADP + 3-Phospho-D-glyceroyl phosphate (R01512, EC 2.7.2.3). Catalysed by phosphoglycerate kinase: Pgk (127006123).
Step 8: 3-Phospho-D-glycerate <=> 2-Phospho-D-glycerate. 2-Phospho-D-glycerate <=> 3-Phospho-D-glycerate (R01518, EC 5.4.2.11). Catalysed by 2,3-bisphosphoglycerate-dependent phosphoglycerate mutase: 127004566.
Step 9: 2-Phospho-D-glycerate <=> Phosphoenolpyruvate. 2-Phospho-D-glycerate <=> Phosphoenolpyruvate + H2O (R00658, EC 4.2.1.11). Catalysed by enolase 1/2/3: Eno (126981071).
Step 10: Phosphoenolpyruvate => Pyruvate. ATP + Pyruvate <=> ADP + Phosphoenolpyruvate (R00200, EC 2.7.1.40). Catalysed by pyruvate kinase: 126984377.

Citrate cycle (TCA cycle, Krebs cycle) (module M00009, complete in this genome)
Step 1: Acetyl-CoA + Oxaloacetate <=> Citrate. Citrate + CoA <=> Acetyl-CoA + H2O + Oxaloacetate (R00351, EC 2.3.3.1). Catalysed by citrate synthase: kdn (127007736).
Step 2: Citrate => Isocitrate. Citrate <=> cis-Aconitate + H2O (R01325, EC 4.2.1.3). Catalysed by aconitate hydratase: 126985061, mAcon1 (127002342). Then: Isocitrate <=> cis-Aconitate + H2O (R01900, EC 4.2.1.3). Catalysed by aconitate hydratase: 126985061, mAcon1. Alternatively: Citrate <=> Isocitrate (R01324, EC 4.2.1.3). Catalysed by aconitate hydratase: 126985061, mAcon1.
Step 3: Isocitrate => 2-Oxoglutarate. Isocitrate + NADP+ <=> Oxalosuccinate + NADPH + H+ (R01899, EC 1.1.1.42). Catalysed by isocitrate dehydrogenase: Idh (126981590), 126986374. Then: Oxalosuccinate <=> 2-Oxoglutarate + CO2 (R00268, EC 1.1.1.42). Catalysed by isocitrate dehydrogenase: Idh, 126986374. Alternatively: Isocitrate + NADP+ <=> 2-Oxoglutarate + CO2 + NADPH + H+ (R00267, EC 1.1.1.42). Catalysed by isocitrate dehydrogenase: Idh, 126986374. Alternatively: Isocitrate + NAD+ <=> 2-Oxoglutarate + CO2 + NADH + H+ (R00709, EC 1.1.1.41). Catalysed by isocitrate dehydrogenase (NAD+): Idh3a (126988227), Idh3b (127006099), 127010229.
Step 4: 2-Oxoglutarate + Enzyme N6-(lipoyl)lysine => [Dihydrolipoyllysine-residue succinyltransferase] S-succinyldihydrolipoyllysine. 2-Oxoglutarate + Thiamin diphosphate <=> 3-Carboxy-1-hydroxypropyl-ThPP + CO2 (R00621, EC 1.2.4.2). Catalysed by 2-oxoglutarate dehydrogenase E1 component: Nc73EF (126984060). Then: 3-Carboxy-1-hydroxypropyl-ThPP + Enzyme N6-(lipoyl)lysine <=> [Dihydrolipoyllysine-residue succinyltransferase] S-succinyldihydrolipoyllysine + Thiamin diphosphate (R03316, EC 1.2.4.2). Catalysed by 2-oxoglutarate dehydrogenase E1 component: Nc73EF. Alternatively: 2-Oxoglutarate + Enzyme N6-(lipoyl)lysine <=> [Dihydrolipoyllysine-residue succinyltransferase] S-succinyldihydrolipoyllysine + CO2 (R01700, EC 1.2.4.2). Catalysed by 2-oxoglutarate dehydrogenase E1 component: Nc73EF.
Step 5: [Dihydrolipoyllysine-residue succinyltransferase] S-succinyldihydrolipoyllysine => Succinyl-CoA + Enzyme N6-(dihydrolipoyl)lysine. Succinyl-CoA + Enzyme N6-(dihydrolipoyl)lysine <=> CoA + [Dihydrolipoyllysine-residue succinyltransferase] S-succinyldihydrolipoyllysine (R02570, EC 2.3.1.61). Catalysed by 2-oxoglutarate dehydrogenase E2 component (dihydrolipoamide succinyltransferase): 126984228.
Step 6: Enzyme N6-(dihydrolipoyl)lysine => Enzyme N6-(lipoyl)lysine. Enzyme N6-(dihydrolipoyl)lysine + NAD+ <=> Enzyme N6-(lipoyl)lysine + NADH + H+ (R07618, EC 1.8.1.4). Catalysed by dihydrolipoyl dehydrogenase: 126990517, 126997310.
Step 7: Succinyl-CoA <=> Succinate. GTP + Succinate + CoA <=> GDP + Orthophosphate + Succinyl-CoA (R00432, EC 6.2.1.4). Catalysed by succinyl-CoA synthetase alpha subunit: Scsalpha1 (126998615); succinyl-CoA synthetase beta subunit: ScsbetaG (126985213), 126990340, 127003717. Alternatively: ITP + Succinate + CoA <=> IDP + Orthophosphate + Succinyl-CoA (R00727, EC 6.2.1.4). Catalysed by succinyl-CoA synthetase alpha subunit: Scsalpha1; succinyl-CoA synthetase beta subunit: ScsbetaG, 126990340, 127003717.
Step 8: Succinate <=> Fumarate. Quinone + Succinate <=> Hydroquinone + Fumarate (R02164, EC 1.3.5.1). Catalysed by succinate dehydrogenase (ubiquinone) flavoprotein subunit: SdhA (126981830); succinate dehydrogenase (ubiquinone) iron-sulfur subunit: SdhB (126981719); succinate dehydrogenase (ubiquinone) cytochrome b560 subunit: 127010413; succinate dehydrogenase (ubiquinone) membrane anchor subunit: SdhD (127000860).
Step 9: Fumarate <=> (S)-Malate. (S)-Malate <=> Fumarate + H2O (R01082, EC 4.2.1.2). Catalysed by fumarate hydratase, class II: 126996486.
Step 10: (S)-Malate <=> Oxaloacetate. (S)-Malate + NAD+ <=> Oxaloacetate + NADH + H+ (R00342, EC 1.1.1.37). Catalysed by malate dehydrogenase: Mdh1 (127007264); malate dehydrogenase: 126991869, 127007818.

Glycine cleavage system (module M00621, complete in this genome)
Step 1: Glycine + Lipoylprotein <=> [Protein]-S8-aminomethyldihydrolipoyllysine + CO2 (R03425, EC 1.4.4.2). Catalysed by glycine cleavage system P protein (glycine dehydrogenase): 126996010.
Step 2: [Protein]-S8-aminomethyldihydrolipoyllysine + Tetrahydrofolate <=> Dihydrolipoylprotein + 5,10-Methylenetetrahydrofolate + Ammonia (R04125, EC 2.1.2.10). Catalysed by glycine cleavage system T protein (aminomethyltransferase): 127007010.
Step 3: Dihydrolipoylprotein => Lipoylprotein. Dihydrolipoylprotein + NAD+ <=> Lipoylprotein + NADH + H+ (R03815, EC 1.8.1.4). Catalysed by dihydrolipoyl dehydrogenase: 126990517, 126997310.
Step 4: From the substrate of step 2: Glycine + Tetrahydrofolate => Ammonia + 5,10-Methylenetetrahydrofolate. Glycine + Tetrahydrofolate + NAD+ <=> 5,10-Methylenetetrahydrofolate + Ammonia + CO2 + NADH + H+ (R01221, EC 1.4.1.27). Catalysed by glycine cleavage system P protein (glycine dehydrogenase): 126996010; dihydrolipoyl dehydrogenase: 126990517, 126997310; glycine cleavage system T protein (aminomethyltransferase): 127007010; glycine cleavage system H protein: ppl (127007426).

Serine biosynthesis, glycerate-3P => serine (module M00020, complete in this genome)
Step 1: 3-Phospho-D-glycerate => 3-Phosphonooxypyruvate. 3-Phospho-D-glycerate + NAD+ <=> 3-Phosphonooxypyruvate + NADH + H+ (R01513, EC 1.1.1.95). Catalysed by D-3-phosphoglycerate dehydrogenase / 2-oxoglutarate reductase: 127004364.
Step 2: 3-Phosphonooxypyruvate => O-Phospho-L-serine. O-Phospho-L-serine + 2-Oxoglutarate <=> 3-Phosphonooxypyruvate + L-Glutamate (R04173, EC 2.6.1.52). Catalysed by phosphoserine aminotransferase: 126987585.
Step 3: O-Phospho-L-serine => L-Serine. O-Phospho-L-serine + H2O <=> L-Serine + Orthophosphate (R00582, EC 3.1.3.3). Catalysed by phosphoserine phosphatase: aay (126982310).

Propanoyl-CoA metabolism, propanoyl-CoA => succinyl-CoA (module M00741, complete in this genome)
Step 1: Propanoyl-CoA => (S)-Methylmalonyl-CoA. ATP + Propanoyl-CoA + HCO3- <=> ADP + Orthophosphate + (S)-Methylmalonyl-CoA (R01859, EC 6.4.1.3). Catalysed by propionyl-CoA carboxylase alpha subunit: 127002885; propionyl-CoA carboxylase beta subunit: 127001707.
Step 2: (S)-Methylmalonyl-CoA => (R)-Methylmalonyl-CoA. (R)-Methylmalonyl-CoA <=> (S)-Methylmalonyl-CoA (R02765, EC 5.1.99.1). Catalysed by methylmalonyl-CoA/ethylmalonyl-CoA epimerase: 126983248.
Step 3: (R)-Methylmalonyl-CoA <=> Succinyl-CoA (R00833, EC 5.4.99.2). Catalysed by methylmalonyl-CoA mutase: 127004769.

Reductive pentose phosphate cycle (Calvin cycle) (module M00165, partly present)
Step 1: CO2 + D-Ribulose 1,5-bisphosphate => 3-Phospho-D-glycerate. Reaction R00024. No gene is listed for this step.
Step 2: 3-Phospho-D-glycerate <=> 3-Phospho-D-glyceroyl phosphate. Reaction R01512 (Pgk), as in step 7 of module M00001.
Step 3: 3-Phospho-D-glyceroyl phosphate <=> D-Glyceraldehyde 3-phosphate. Reaction R01061 (127005866), as in step 6 of module M00001.
Step 4: D-Glyceraldehyde 3-phosphate <=> Glycerone phosphate. Reaction R01015 (126987548, 127005860, 127005861, 127005862, 127005863, 127005864), as in step 5 of module M00001.
Step 5: D-Glyceraldehyde 3-phosphate + Glycerone phosphate <=> D-Fructose 1,6-bisphosphate. Reaction R01068 (Ald1), as in step 4 of module M00001.
Step 6: D-Fructose 1,6-bisphosphate => D-Fructose 6-phosphate. D-Fructose 1,6-bisphosphate + H2O <=> D-Fructose 6-phosphate + Orthophosphate (R00762, EC 3.1.3.11). Catalysed by fructose-1,6-bisphosphatase I: fbp (127006734).
Step 7: D-Fructose 6-phosphate + D-Glyceraldehyde 3-phosphate <=> D-Erythrose 4-phosphate + D-Xylulose 5-phosphate. Reaction R01067 (126986717), as in step 8 of module M00004.
Step 8: D-Erythrose 4-phosphate + Glycerone phosphate => Sedoheptulose 1,7-bisphosphate. Sedoheptulose 1,7-bisphosphate <=> Glycerone phosphate + D-Erythrose 4-phosphate (R01829, EC 4.1.2.13). Catalysed by fructose-bisphosphate aldolase, class I: Ald1.
Step 9: From the product of step 7: D-Erythrose 4-phosphate + D-Fructose 6-phosphate <=> Sedoheptulose 7-phosphate + D-Glyceraldehyde 3-phosphate. Reaction R08575 (Taldo), as in step 7 of module M00004.
Step 10: From the product of step 8: Sedoheptulose 1,7-bisphosphate => Sedoheptulose 7-phosphate. Reaction R01845. No gene is listed for this step.
Step 11: Sedoheptulose 7-phosphate + D-Glyceraldehyde 3-phosphate <=> D-Ribose 5-phosphate + D-Xylulose 5-phosphate. Reaction R01641 (126986717), as in step 6 of module M00004.
Step 12: D-Ribose 5-phosphate <=> D-Ribulose 5-phosphate. Reaction R01056 (Rpi), as in step 5 of module M00004.
Step 13: From the product of step 11: D-Xylulose 5-phosphate <=> D-Ribulose 5-phosphate. Reaction R01529 (Rpe), as in step 4 of module M00004.
Step 14: D-Ribulose 5-phosphate => D-Ribulose 1,5-bisphosphate. Reaction R01523. No gene is listed for this step.

Photorespiration (module M00532, partly present)
Step 1: D-Ribulose 1,5-bisphosphate => 2-Phosphoglycolate + 3-Phospho-D-glycerate. Reaction R03140. No gene is listed for this step.
Step 2: 2-Phosphoglycolate => Glycolate. 2-Phosphoglycolate + H2O <=> Glycolate + Orthophosphate (R01334, EC 3.1.3.18). Catalysed by phosphoglycolate phosphatase: 126985946, 126999152.
Step 3: Glycolate + Oxygen <=> Glyoxylate + Hydrogen peroxide (R00475, EC 1.1.3.15). Catalysed by (S)-2-hydroxy-acid oxidase: Hao (127008287).
Step 4: Hydrogen peroxide => Oxygen. 2 Hydrogen peroxide <=> Oxygen + 2 H2O (R00009, EC 1.11.1.6). Catalysed by catalase: 127001632.
Step 5: From the product of step 3: Glyoxylate + L-Glutamate => 2-Oxoglutarate + Glycine. Glycine + 2-Oxoglutarate <=> Glyoxylate + L-Glutamate (R00372, EC 2.6.1.44). Catalysed by alanine-glyoxylate transaminase / (R)-3-amino-2-methylpropionate-pyruvate transaminase: 126998237, 126998245; alanine-glyoxylate transaminase / serine-glyoxylate transaminase / serine-pyruvate transaminase: Agxt (126981262).
* Alternative to step 5: Glyoxylate => Glycine. L-Alanine + Glyoxylate <=> Pyruvate + Glycine (R00369, EC 2.6.1.44). Catalysed by alanine-glyoxylate transaminase / (R)-3-amino-2-methylpropionate-pyruvate transaminase: 126998237, 126998245; alanine-glyoxylate transaminase / serine-glyoxylate transaminase / serine-pyruvate transaminase: Agxt.
Step 6: Glycine => L-Serine. 5,10-Methylenetetrahydrofolate + Glycine + H2O <=> Tetrahydrofolate + L-Serine (R00945, EC 2.1.2.1). Catalysed by glycine hydroxymethyltransferase: 126981029, Shmt (126989011).
Step 7: L-Serine + Glyoxylate <=> Hydroxypyruvate + Glycine (R00588, EC 2.6.1.45). Catalysed by alanine-glyoxylate transaminase / serine-glyoxylate transaminase / serine-pyruvate transaminase: Agxt.
Step 8: Hydroxypyruvate => D-Glycerate. Reaction R01388 or R01392. No gene is listed for this step.
Step 9: D-Glycerate => 3-Phospho-D-glycerate. Reaction R01514. No gene is listed for this step.
Step 10: From the product of step 7: Glycine => Ammonia. Reaction R01221 (126996010, 126990517, 126997310, 127007010, ppl), as in step 4 of module M00621.

Malonate semialdehyde pathway, propanoyl-CoA => acetyl-CoA (module M00013, partly present)
Step 1: Propanoyl-CoA => Propenoyl-CoA. Electron-transferring flavoprotein + Propanoyl-CoA <=> Reduced electron-transferring flavoprotein + Propenoyl-CoA (R04432, EC 1.3.8.1). Catalysed by butyryl-CoA dehydrogenase: Arc42 (127000257). Alternatively: Propanoyl-CoA + Oxygen <=> Propenoyl-CoA + Hydrogen peroxide (R12356, EC 1.3.3.6). Catalysed by acyl-CoA oxidase: ACOX1 (126985708), 126985850, 126996750, 127008563, 127008655.
Step 2: Propenoyl-CoA => 3-Hydroxypropionyl-CoA. 3-Hydroxypropionyl-CoA <=> Propenoyl-CoA + H2O (R03045, EC 4.2.1.17). Catalysed by enoyl-CoA hydratase: Echs1 (127004608).
Step 3: 3-Hydroxypropionyl-CoA => 3-Hydroxypropanoate. 3-Hydroxypropanoate + CoA <=> 3-Hydroxypropionyl-CoA + H2O (R03158, EC 3.1.2.4). Catalysed by 3-hydroxyisobutyryl-CoA hydrolase: Hibch (126998341).
Step 4: 3-Hydroxypropanoate => 3-Oxopropanoate. Reaction R01608. No gene is listed for this step.
Step 5: 3-Oxopropanoate => Acetyl-CoA. 3-Oxopropanoate + CoA + NAD+ <=> Acetyl-CoA + CO2 + NADH + H+ (R00705, EC 1.2.1.18, 1.2.1.27). Catalysed by malonate-semialdehyde dehydrogenase (acetylating) / methylmalonate-semialdehyde dehydrogenase: 126994114. Alternatively: 3-Oxopropanoate + CoA + NADP+ <=> Acetyl-CoA + CO2 + NADPH + H+ (R00706, EC 1.2.1.18). Catalysed by malonate-semialdehyde dehydrogenase (acetylating) / methylmalonate-semialdehyde dehydrogenase: 126994114.

Further reactions
* Crotonoyl-CoA <=> (S)-3-Hydroxybutanoyl-CoA. (S)-3-Hydroxybutanoyl-CoA <=> Crotonoyl-CoA + H2O (R03026, EC 4.2.1.17). Catalysed by enoyl-CoA hydratase: Echs1.
* Acetoacetyl-CoA <=> Acetyl-CoA. 2 Acetyl-CoA <=> CoA + Acetoacetyl-CoA (R00238, EC 2.3.1.9). Catalysed by acetyl-CoA C-acetyltransferase: Acat1 (126983811), Acat2 (126991677).
* (2S)-Ethylmalonyl-CoA <=> (2R)-Ethylmalonyl-CoA (R09979, EC 5.1.99.1). Catalysed by methylmalonyl-CoA/ethylmalonyl-CoA epimerase: 126983248.
* Pyruvate => Oxaloacetate. ATP + Pyruvate + HCO3- <=> ADP + Orthophosphate + Oxaloacetate (R00344, EC 6.4.1.1). Catalysed by pyruvate carboxylase: PCB (127003844).
* D-Glycerate => 2-Phospho-D-glycerate. D-Glycerate + ATP <=> 2-Phospho-D-glycerate + ADP (R08572, EC 2.7.1.165). Catalysed by glycerate 2-kinase: 127002805.
* Oxaloacetate <=> L-Aspartate. L-Aspartate + 2-Oxoglutarate <=> Oxaloacetate + L-Glutamate (R00355, EC 2.6.1.1). Catalysed by aspartate aminotransferase, cytoplasmic: 126980876, 126993081; aspartate aminotransferase, mitochondrial: Got2 (126995561).
* Pyruvate <=> L-Alanine. L-Alanine + 2-Oxoglutarate <=> Pyruvate + L-Glutamate (R00258, EC 2.6.1.2). Catalysed by alanine transaminase: 126983865, 126990186.
* Acetate => Acetyl-CoA. ATP + Acetate + CoA <=> AMP + Diphosphate + Acetyl-CoA (R00235, EC 6.2.1.1). Catalysed by acetyl-CoA synthetase: AcCoAS (127003990), 127005626.
* Glycerone => Glycerone phosphate. ATP + Glycerone <=> ADP + Glycerone phosphate (R01011, EC 2.7.1.29). Catalysed by triose/dihydroxyacetone kinase / FAD-AMP lyase (cyclizing): 127006149.
* (S)-Malate <=> Pyruvate + CO2. (S)-Malate + NADP+ <=> Pyruvate + CO2 + NADPH + H+ (R00216, EC 1.1.1.40). Catalysed by malate dehydrogenase (oxaloacetate-decarboxylating)(NADP+): Men-b (127005410).
* D-Ribose 5-phosphate <=> 5-Phospho-alpha-D-ribose 1-diphosphate. ATP + D-Ribose 5-phosphate <=> AMP + 5-Phospho-alpha-D-ribose 1-diphosphate (R01049, EC 2.7.6.1). Catalysed by ribose-phosphate pyrophosphokinase: Prps (127009336).
* 2-Oxoglutarate <=> L-Glutamate. L-Glutamate + NADP+ + H2O <=> 2-Oxoglutarate + Ammonia + NADPH + H+ (R00248, EC 1.4.1.3). Catalysed by glutamate dehydrogenase (NAD(P)+): Gdh (126981502).
* Pyruvate => Acetyl-CoA. Pyruvate + CoA + NAD+ <=> Acetyl-CoA + CO2 + NADH + H+ (R00209, EC 1.2.1.104). Catalysed by pyruvate dehydrogenase E1 component subunit alpha: 126984427; pyruvate dehydrogenase E1 component subunit beta: Pdhb (126999274); dihydrolipoyl dehydrogenase: 126990517, 126997310; pyruvate dehydrogenase E2 component (dihydrolipoyllysine-residue acetyltransferase): muc (126987790).
* Butanoyl-CoA => Crotonoyl-CoA. Butanoyl-CoA + FAD <=> FADH2 + Crotonoyl-CoA (R01175, EC 1.3.3.6, 1.3.8.1). Catalysed by acyl-CoA oxidase: ACOX1, 126985850, 126996750, 127008563, 127008655; butyryl-CoA dehydrogenase: Arc42.
* 2-Oxoglutarate => Succinyl-CoA. 2-Oxoglutarate + CoA + NAD+ <=> Succinyl-CoA + CO2 + NADH + H+ (R08549, EC 1.2.1.105). Catalysed by 2-oxoglutarate dehydrogenase E1 component: Nc73EF; dihydrolipoyl dehydrogenase: 126990517, 126997310; 2-oxoglutarate dehydrogenase E2 component (dihydrolipoamide succinyltransferase): 126984228.
* alpha-D-Glucose 6-phosphate <=> beta-D-Fructose 6-phosphate (R02740, EC 5.3.1.9). Catalysed by glucose-6-phosphate isomerase: 127003488, 127003507.
* L-Serine => Ammonia + Pyruvate. L-Serine <=> Pyruvate + Ammonia (R00220, EC 4.3.1.17, 4.3.1.19). Catalysed by L-serine/L-threonine ammonia-lyase: 127004072.
* Formaldehyde => Formate. S-Formylglutathione + H2O <=> Formate + Glutathione (R00527, EC 3.1.2.12). Catalysed by S-formylglutathione hydrolase: 127001794.
* Formaldehyde => Formate. S-(Hydroxymethyl)glutathione + NAD+ <=> S-Formylglutathione + NADH + H+ (R06983, EC 1.1.1.284). Catalysed by S-(hydroxymethyl)glutathione dehydrogenase / alcohol dehydrogenase: Fdh (126998655).
* D-Glucono-1,5-lactone => D-Gluconic acid. D-Glucono-1,5-lactone + H2O <=> D-Gluconic acid (R01519, EC 3.1.1.17). Catalysed by gluconolactonase: 126987125.

Modules complete in this genome
* Serine biosynthesis, glycerate-3P => serine (M00020)
* Citrate cycle, first carbon oxidation, oxaloacetate => 2-oxoglutarate (M00010)
* Citrate cycle, second carbon oxidation, 2-oxoglutarate => oxaloacetate (M00011)
* Glycolysis, core module involving three-carbon compounds (M00002)
* Pentose phosphate pathway (Pentose phosphate cycle) (M00004)
* PRPP biosynthesis, ribose-5P => PRPP (M00005)
* Pentose phosphate pathway, oxidative phase, glucose-6P => ribulose-5P (M00006)
* Glycolysis (Embden-Meyerhof pathway), glucose => pyruvate (M00001)
* Pentose phosphate pathway, non-oxidative phase, fructose-6P => ribose-5P (M00007)
* Citrate cycle (TCA cycle, Krebs cycle) (M00009)
* Propanoyl-CoA metabolism, propanoyl-CoA => succinyl-CoA (M00741)
* Glycine cleavage system (M00621)
* Pyruvate oxidation, pyruvate => acetyl-CoA (M00307)
